One subsystem of SRR9206155.asm1 (Gibbons-Lab/2021_microbiome_course_data), a genome-scale metabolic model of an organism or community that the file does not name: 7 reactions and 6 genes.
The model file names no subsystems; reactions are grouped by the subsystem or pathway that their identifiers have in BiGG, VMH, KEGG or MetaCyc, so a group may be only a fragment of its pathway.

1. GABA transport via ABC system  periplasm
   4-Aminobutanoate [periplasm] + ATP [cytosol] + H2O [cytosol] -> 4-Aminobutanoate [cytosol] + ADP [cytosol] + H+ [cytosol] + Phosphate [cytosol]
   Genes: k141_14_27

2. L Alaninylglutamate  LalaLglu  transport via ABC system  periplasm
   L-alanine-L-glutamate [periplasm] + ATP [cytosol] + H2O [cytosol] -> L-alanine-L-glutamate [cytosol] + ADP [cytosol] + H+ [cytosol] + Phosphate [cytosol]
   Genes: k141_44_138

3. Carnosine transport via ABC system  periplasm
   ATP [cytosol] + L-Carnosine [periplasm] + H2O [cytosol] -> ADP [cytosol] + L-Carnosine [cytosol] + H+ [cytosol] + Phosphate [cytosol]
   Genes: k141_44_138

4. Phenylacetaldehyde transport via ABC system  periplasm
   ATP [cytosol] + H2O [cytosol] + Phenylacetaldehyde [periplasm] -> ADP [cytosol] + H+ [cytosol] + Phenylacetaldehyde [cytosol] + Phosphate [cytosol]
   Genes: k141_131_32

5. Phenyl ethylamine transport via ABC system  periplasm
   ATP [cytosol] + H2O [cytosol] + Phenethylamine [periplasm] -> ADP [cytosol] + H+ [cytosol] + Phenethylamine [cytosol] + Phosphate [cytosol]
   Genes: k141_131_32

6. Siroheme transport via ABC system  periplasm to cytosol
   ATP [cytosol] + H2O [cytosol] + Siroheme [periplasm] -> ADP [cytosol] + H+ [cytosol] + Phosphate [cytosol] + Siroheme [cytosol]
   Genes: k141_126_264 and k141_1_86

7. Urea transport via ABC system (periplasm)
   ATP [cytosol] + H2O [cytosol] + Urea [periplasm] -> ADP [cytosol] + H+ [cytosol] + Phosphate [cytosol] + Urea [cytosol]
   Genes: k141_1_33

Subsystem: Transport, ABC system